Cardiolipin Biosynthesis CL(11:0/i-18:0/24:0/24:0) (SMP0188632)

Organism: Homo sapiens
Category: Metabolite Pathway / Metabolic

Summary
Cardiolipin (CL) is an important component of the inner mitochondrial membrane where it constitutes about 20% of the total lipid composition. It is essential for the optimal function of numerous enzymes that are involved in mitochondrial energy metabolism (Wikipedia). Cardiolipin biosynthesis occurs mainly in the mitochondria, but there also exists an alternative synthesis route for CDP-diacylglycerol that takes place in the endoplasmic reticulum. This second route may supplement this pathway. All membrane-localized enzymes are coloured dark green in the image. First, dihydroxyacetone phosphate (or glycerone phosphate) from glycolysis is used by the cytosolic enzyme glycerol-3-phosphate dehydrogenase [NAD(+)] to synthesize sn-glycerol 3-phosphate. Second, the mitochondrial outer membrane enzyme glycerol-3-phosphate acyltransferase esterifies an acyl-group to the sn-1 position of sn-glycerol 3-phosphate to form 1-acyl-sn-glycerol 3-phosphate (lysophosphatidic acid or LPA). Third, the enzyme 1-acyl-sn-glycerol-3-phosphate acyltransferase converts LPA into phosphatidic acid (PA or 1,2-diacyl-sn-glycerol 3-phosphate) by esterifying an acyl-group to the sn-2 position of the glycerol backbone. PA is then transferred to the inner mitochondrial membrane to continue cardiolipin synthesis. Fourth, magnesium-dependent phosphatidate cytidylyltransferase catalyzes the conversion of PA into CDP-diacylglycerol. Fifth, CDP-diacylglycerol--glycerol-3-phosphate 3-phosphatidyltransferase synthesizes phosphatidylglycerophosphate (PGP). Sixth, phosphatidylglycerophosphatase and protein-tyrosine phosphatase dephosphorylates PGP to form phosphatidylglycerol (PG). Last, cardiolipin synthase catalyzes the synthesis of cardiolipin by transferring a phosphatidyl group from a second CDP-diacylglycerol to PG. It requires a divalent metal cation cofactor.

Proteins
Glycerol-3-phosphate dehydrogenase [NAD(+)], cytoplasmic (GPD1, P21695); 1-Acyl-sn-glycerol-3-phosphate acyltransferase epsilon (AGPAT5, Q9NUQ2); Phosphatidate cytidylyltransferase 2 (CDS2, O95674); CDP-diacylglycerol--glycerol-3-phosphate 3-phosphatidyltransferase, mitochondrial (PGS1, Q32NB8); Phosphatidylglycerophosphatase and protein-tyrosine phosphatase 1 (PTPMT1, Q8WUK0); Cardiolipin synthase (CRLS1, Q9UJA2); Glycerol-3-phosphate acyltransferase

Genes in the diagram
GPAM

Metabolites
CDP-DG(24:0/24:0); Coenzyme A; Cytidine monophosphate; Cytidine triphosphate; Dihydroxyacetone phosphate; Glycerol 3-phosphate; Hydrogen Ion; Isooctadecanoyl-CoA; NAD; NADH; PG(16:0/16:0); Phosphate; Pyrophosphate; Undecanoyl-CoA; Water

Reactions among these elements
1. Dihydroxyacetone phosphate + NADH => Glycerol 3-phosphate + NAD; enzyme: Glycerol-3-phosphate dehydrogenase [NAD(+)], cytoplasmic (GPD1)

References
PMID 16678169, PMID 21173190, PMID 22409430, PMID 18238778, PMID 24549054, PMID 7772607, PMID 14702039, PMID 17974005